One subsystem of Lactobacillus reuteri strain 1366 (Tjmoutinho/Lactobacillus), a genome-scale metabolic model of Limosilactobacillus reuteri: 3 reactions and 2 genes.
The model file names no subsystems; reactions are grouped by the subsystem or pathway that their identifiers have in BiGG, VMH, KEGG or MetaCyc, so a group may be only a fragment of its pathway.

- H2O + NADP + 5-(2'-Formylethyl)-4,6-dihydroxypicolinate ⇌ NADPH + 2 H+ + 5-(2'-Carboxyethyl)-4,6-dihydroxypicolinate in the cytosol. rxn03366 (EC 1.2.1.-), encoded by 1598_._291_._peg_._290.
- H2O + NAD + 5-(2'-Formylethyl)-4,6-dihydroxypicolinate ⇌ NADH + 2 H+ + 5-(2'-Carboxyethyl)-4,6-dihydroxypicolinate in the cytosol. rxn03365 (EC 1.2.1.-), encoded by 1598_._291_._peg_._290.
- H2O + Indole-3-acetamide → NH3 + Indoleacetate in the cytosol. Indole-3-acetamide amidohydrolase (EC 3.5.1.4), encoded by 1598_._291_._peg_._1923.

Genes: 1598_._291_._peg_._290, 1598_._291_._peg_._1923

Subsystem: Tryptophan metabolism